KBase model GCF_000190435.1: Carotenoid biosynthesis
Organism: Sphaerochaeta globosa str. Buddy
3 reactions and 1 gene.
The model file names no subsystems; reactions are grouped by the subsystem or pathway that their identifiers have in BiGG, VMH, KEGG or MetaCyc, so a group may be only a fragment of its pathway.

reaction | equation | compartment | EC | gene rule | PMID
rxn01489_c0: Geranylgeranyl-diphosphate:geranylgeranyl-diphosphate geranylgeranyltransferase | 2 Geranylgeranyl diphosphate -> PPi + H+ + Prephytoene diphosphate | cytosol | 2.5.1.32, 2.5.1.99 | SPIBUDDY_RS13590 | -
rxn02945_c0: prephytoene diphosphate:geranylgeranyl-diphosphate geranylgeranyltransferase | Prephytoene diphosphate -> PPi + H+ + 15-cis-Phytoene | cytosol | 2.5.1.32 | SPIBUDDY_RS13590 | -
rxn05031_c0: prephytoene diphosphate:geranylgeranyl-diphosphate geranylgeranyltransferase | Prephytoene diphosphate -> PPi + H+ + Phytoene | cytosol | 2.5.1.32 | SPIBUDDY_RS13590 | -